Aminoacyl-tRNA biosynthesis in Desulfovibrio vulgaris subsp. vulgaris (strain DP4)
Subsystem of Path2Models BMID000000140251, a genome-scale metabolic model of Desulfovibrio vulgaris subsp. vulgaris (strain DP4). It holds 27 reactions and 57 genes.
The model assigns no subsystems; reactions are grouped by the KEGG pathway of their KEGG reaction, so a group may be only a fragment of its pathway. Arrows are two-way because the pipeline did not curate directions.

- H(+) + phosphate + L-selenocysteinyl-tRNA(Sec) <-> selenophosphate + L-seryl-tRNA(Sec) in the intracellular. selenophosphate:L-seryl-tRNASec selenium transferase (EC 2.9.1.1), encoded by Dvul_0482 or MetaCyc_GHS0_499_MONOMER.
- H(+) + ATP + L-serine + tRNA(Sec) <-> diphosphate(3-) + AMP + L-seryl-tRNA(Sec) in the intracellular. L-serine:tRNASec ligase (AMP-forming) (EC 6.1.1.11), encoded by Dvul_2740 or MetaCyc_GHS0_2817_MONOMER.
- ATP + L-glutamate + tRNA(Glu) <-> diphosphate(3-) + AMP + L-glutamyl-tRNA(Glu) in the intracellular. L-glutamate:tRNA(Glu) ligase (AMP-forming) (EC 6.1.1.17, 6.1.1.24), encoded by Dvul_0696 or Dvul_1396 or MetaCyc_GHS0_721_MONOMER or MetaCyc_GHS0_1441_MONOMER.
- H2O + ATP + L-glutamine zwitterion + L-glutamyl-tRNA(Glu) <-> 2 H(+) + ADP + L-glutamate + Gln-tRNA(Gln) + phosphate in the intracellular. Glu-tRNA(Gln):L-glutamine amido-ligase(ADP-forming) (EC 6.3.5.7), encoded by Dvul_1279 or Dvul_2168 or Dvul_2169 or MetaCyc_GHS0_1322_MONOMER or MetaCyc_GHS0_2229_MONOMER.
- H(+) + diphosphate(3-) + AMP + Gln-tRNA(Gln) <-> ATP + L-glutamine zwitterion + tRNA(Gln) in the intracellular. L-Glutamine:tRNA(Gln) ligase (AMP-forming) (EC 6.1.1.18), encoded by Dvul_0417 or MetaCyc_GHS0_429_MONOMER.
- H2O + ATP + L-glutamine zwitterion + L-aspartyl-tRNA(Asn) <-> 2 H(+) + ADP + L-glutamate + Asn-tRNA(Asn) + phosphate in the intracellular. Asp-tRNA(Asn):L-glutamine amido-ligase (ADP-forming) (EC 6.3.5.6), encoded by Dvul_1279 or Dvul_2168 or Dvul_2169 or MetaCyc_GHS0_2229_MONOMER.
- H(+) + diphosphate(3-) + AMP + Asn-tRNA(Asn) <-> L-asparagine zwitterion + ATP + tRNA(Asn) in the intracellular. L-Asparagine:tRNA(Asn) ligase (AMP-forming) (EC 6.1.1.22), encoded by Dvul_0001 or MetaCyc_GHS0_1_MONOMER.
- ATP + L-aspartate(1-) + tRNA(Asn) <-> diphosphate(3-) + AMP + L-aspartyl-tRNA(Asn) in the intracellular. L-Aspartate:tRNAAsp ligase (AMP-forming) (EC 6.1.1.-, 6.1.1.23), encoded by MetaCyc_GHS0_1_MONOMER.
- ATP + L-aspartate(1-) + tRNA(Asp) <-> diphosphate(3-) + AMP + L-aspartyl-tRNA(Asn) in the intracellular. L-Aspartate:tRNA(Asp) ligase (AMP-forming) (EC 6.1.1.12, 6.1.1.23), encoded by Dvul_0028 or MetaCyc_GHS0_28_MONOMER.
- H(+) + diphosphate(3-) + AMP + L-isoleucyl-tRNA(Ile) <-> L-isoleucine zwitterion + ATP + tRNA(Ile) in the intracellular. L-Isoleucine:tRNA(Ile) ligase (AMP-forming) (EC 6.1.1.5), encoded by Dvul_1240 or MetaCyc_GHS0_1283_MONOMER.
- H(+) + diphosphate(3-) + AMP + L-histidyl-tRNA(His) <-> L-histidine zwitterion + ATP + tRNA(His) in the intracellular. L-Histidine:tRNA(His) ligase (AMP-forming) (EC 6.1.1.21), encoded by Dvul_0027 or MetaCyc_GHS0_27_MONOMER.
- H(+) + diphosphate(3-) + AMP + L-phenylalanyl-tRNA(Phe) <-> ATP + tRNA(Phe) + L-phenylalanine in the intracellular. L-Phenylalanine:tRNA(Ala) ligase (AMP-forming) (EC 6.1.1.20), encoded by Dvul_0711 or Dvul_0712 or MetaCyc_GHS0_738_MONOMER or MetaCyc_GHS0_737_MONOMER.
- 2 H(+) + diphosphate(3-) + AMP + Arg-tRNA(Arg) <-> ATP + L-argininium(1+) + tRNA(Arg) in the intracellular. L-Arginine:tRNA(Arg) ligase (AMP-forming) (EC 6.1.1.19), encoded by Dvul_1814 or MetaCyc_GHS0_1871_MONOMER.
- H(+) + ATP + L-cysteine zwitterion + tRNA(Cys) <-> diphosphate(3-) + AMP + L-cysteinyl-tRNA(Cys) in the intracellular. L-Cysteine:tRNA(Cys) ligase (AMP-forming) (EC 6.1.1.16), encoded by Dvul_1554 or MetaCyc_GHS0_1602_MONOMER.
- H(+) + diphosphate(3-) + AMP + glycyl-tRNA(Gly) <-> glycine + ATP + tRNA(Gly) in the intracellular. glycine:tRNA(Gly) ligase (AMP-forming) (EC 6.1.1.14), encoded by Dvul_1265 or Dvul_1266 or MetaCyc_GHS0_1308_MONOMER or MetaCyc_GHS0_1309_MONOMER.
- H(+) + diphosphate(3-) + AMP + L-seryl-tRNA(Ser) <-> ATP + L-serine + tRNA(Ser) in the intracellular. L-Serine:tRNA(Ser) ligase (AMP-forming) (EC 6.1.1.11), encoded by Dvul_2740 or MetaCyc_GHS0_2817_MONOMER.
- H(+) + diphosphate(3-) + AMP + Met-tRNA(Met) <-> ATP + L-methionine zwitterion + tRNA(Met) in the intracellular. L-Methionine:tRNAMet ligase (AMP-forming) (EC 6.1.1.10), encoded by Dvul_1171 or MetaCyc_GHS0_1212_MONOMER.
- H(+) + diphosphate(3-) + AMP + L-valyl-tRNA(Val) <-> L-valine zwitterion + ATP + tRNA(Val) in the intracellular. L-Valine:tRNAVal ligase (AMP-forming) (EC 6.1.1.9), encoded by Dvul_2238 or MetaCyc_GHS0_2301_MONOMER.
- H(+) + diphosphate(3-) + AMP + Ala-tRNA(Ala) <-> ATP + L-alanine zwitterion + tRNA(Ala) in the intracellular. L-Alanine:tRNA(Ala) ligase (AMP-forming) (EC 6.1.1.7), encoded by Dvul_1906 or MetaCyc_GHS0_223_MONOMER or MetaCyc_GHS0_627_MONOMER or MetaCyc_GHS0_1964_MONOMER.
- H(+) + ATP + L-lysinium(1+) + MNXM95609 <-> diphosphate(3-) + AMP + L-lysyl-tRNA(Lys) in the intracellular. L-Lysine:tRNALys ligase (AMP-forming) (EC 6.1.1.6), encoded by Dvul_0888 or MetaCyc_GHS0_921_MONOMER.
- H(+) + diphosphate(3-) + AMP + Leu-tRNA(Leu) <-> L-leucine zwitterion + ATP + tRNA(Leu) in the intracellular. L-Leucine:tRNA(Leu) ligase (AMP-forming) (EC 6.1.1.4), encoded by Dvul_1861 or MetaCyc_GHS0_1918_MONOMER.
- H(+) + diphosphate(3-) + AMP + L-threonyl-tRNA(Thr) <-> L-threonine zwitterion + ATP + tRNA(Thr) in the intracellular. L-Threonine:tRNA(Thr) ligase (AMP-forming) (EC 6.1.1.3), encoded by Dvul_0707 or MetaCyc_GHS0_733_MONOMER.
- H(+) + diphosphate(3-) + AMP + L-tryptophyl-tRNA(Trp) <-> ATP + tRNA(Trp) + L-tryptophan zwitterion in the intracellular. L-Tryptophan -tRNA(Trp) ligase (AMP-forming) (EC 6.1.1.2), encoded by Dvul_2825 or MetaCyc_GHS0_2904_MONOMER.
- H(+) + diphosphate(3-) + AMP + L-tyrosyl-tRNA(Tyr) <-> ATP + L-tyrosine zwitterion + tRNA(Tyr) in the intracellular. L-Tyrosine:tRNA(Tyr) ligase (AMP-forming) (EC 6.1.1.1), encoded by Dvul_2033 or MetaCyc_GHS0_2093_MONOMER.
- H(+) + diphosphate(3-) + AMP + L-prolyl-tRNA(Pro) <-> L-proline + ATP + tRNA(Pro) in the intracellular. L-proline:tRNA(Pro) ligase (AMP-forming) (EC 6.1.1.15), encoded by Dvul_1723 or MetaCyc_GHS0_1778_MONOMER.
- H(+) + ATP + tRNA(Gln) + L-glutamate <-> diphosphate(3-) + AMP + L-glutamyl-tRNA(Glu) in the intracellular. L-Glutamate:tRNA(Gln) ligase (AMP-forming) (EC 6.1.1.24), encoded by MetaCyc_GHS0_721_MONOMER.
- (6S)-5,6,7,8-tetrahydrofolate + N-formylmethionyl-tRNA(fMet) <-> 10-formyltetrahydrofolate(2-) + Met-tRNA(Met) in the intracellular. 10-Formyltetrahydrofolate:L-methionyl-tRNA N-formyltransferase (EC 2.1.2.9), encoded by Dvul_0030 or Dvul_0373.

Genes: Dvul_0482, MetaCyc_GHS0_499_MONOMER, Dvul_0030, Dvul_0373, Dvul_0696, Dvul_1396, MetaCyc_GHS0_721_MONOMER, MetaCyc_GHS0_1441_MONOMER, Dvul_1240, MetaCyc_GHS0_1283_MONOMER, Dvul_0001, MetaCyc_GHS0_1_MONOMER, Dvul_0027, MetaCyc_GHS0_27_MONOMER, Dvul_0711, Dvul_0712, MetaCyc_GHS0_738_MONOMER, MetaCyc_GHS0_737_MONOMER, Dvul_1814, MetaCyc_GHS0_1871_MONOMER, Dvul_0417, MetaCyc_GHS0_429_MONOMER, Dvul_1554, MetaCyc_GHS0_1602_MONOMER, Dvul_1265, Dvul_1266, MetaCyc_GHS0_1308_MONOMER, MetaCyc_GHS0_1309_MONOMER, Dvul_0028, MetaCyc_GHS0_28_MONOMER, Dvul_2740, MetaCyc_GHS0_2817_MONOMER, Dvul_1171, MetaCyc_GHS0_1212_MONOMER, Dvul_2238, MetaCyc_GHS0_2301_MONOMER, Dvul_1906, MetaCyc_GHS0_223_MONOMER, MetaCyc_GHS0_627_MONOMER, MetaCyc_GHS0_1964_MONOMER, Dvul_0888, MetaCyc_GHS0_921_MONOMER, Dvul_1861, MetaCyc_GHS0_1918_MONOMER, Dvul_0707, MetaCyc_GHS0_733_MONOMER, Dvul_2825, MetaCyc_GHS0_2904_MONOMER, Dvul_2033, MetaCyc_GHS0_2093_MONOMER, Dvul_1723, MetaCyc_GHS0_1778_MONOMER, Dvul_1279, Dvul_2168, Dvul_2169, MetaCyc_GHS0_1322_MONOMER, MetaCyc_GHS0_2229_MONOMER